One subsystem of NT5037 (franciscozorrilla/melanie_screen_GEMs), a genome-scale metabolic model of an organism or community that the file does not name: 9 reactions and 2 genes.
The model file names no subsystems; reactions are grouped by the subsystem or pathway that their identifiers have in BiGG, VMH, KEGG or MetaCyc, so a group may be only a fragment of its pathway.

- 3-Oxoadipate [extracellular space] <=> 3-Oxoadipate [periplasm]. 3OXOADPt LPAREN ex RPAREN, no gene assigned.
- 4-Hydroxybenzoate [extracellular space] <=> 4-Hydroxybenzoate [periplasm]. 4-Hydroxybenzoate transport (extracellular), encoded by NC_014376_1_3416.
- Arsenate [extracellular space] <=> Arsenate [periplasm]. Arsenate transporter (extracellular to periplasm), encoded by NC_014376_1_3416.
- Chromate [extracellular space] <=> Chromate [periplasm]. Cromate transport via diffusion (extracellular to periplasm), encoded by NC_014376_1_3416.
- Guanine [extracellular space] <=> Guanine [periplasm]. Guanine transport via diffusion (extracellular to periplasm), encoded by NC_014376_1_3416.
- 4-Hydroxyphenylacetate [extracellular space] <=> 4-Hydroxyphenylacetate [periplasm]. 4-hydroxyphenylacetate transport via diffusion (extracellular to periplasm), encoded by NC_014376_1_426.
- Maltohexaose [extracellular space] => Maltohexaose [periplasm]. Maltohexaose transport via diffusion (extracellular to periplasm) irreversible, no gene assigned.
- Protoheme [periplasm] => Protoheme [extracellular space]. Protoheme transport irreversible out via diffusion (periplasm to extracellular), no gene assigned.
- Toluene [extracellular space] <=> Toluene [periplasm]. Toluene  outer membrane porin transport, encoded by NC_014376_1_3416.

Genes: NC_014376_1_3416, NC_014376_1_426

Subsystem: Transport, Outer Membrane